One subsystem of 239935.0 (lanl/friendlyNets), a genome-scale metabolic model of Akkermansia muciniphila: 21 reactions and 12 genes.
The model file names no subsystems; reactions are grouped by the subsystem or pathway that their identifiers have in BiGG, VMH, KEGG or MetaCyc, so a group may be only a fragment of its pathway.

reaction | equation | compartment | EC | gene rule | PMID
ATP:cob(I)yrinic acid-a,c-diamide Cobeta-adenosyltransferase | Cob(I)yrinate diamide + ATP + H+ → Triphosphate + Adenosyl cobyrinate diamide | cytosol | 2.5.1.17 | GOZ73_RS03960 | -
adenosylcobyric acid synthase (glutamine-hydrolysing) | 4 H2O + 4 ATP + 4 L-Glutamine + Adenosyl cobyrinate diamide → 4 ADP + 4 Phosphate + 4 L-Glutamate + 4 H+ + Adenosylcobyric acid | cytosol | 6.3.5.10 | WP_215840860.1 | -
L-Glutamate:tRNA(Glu) ligase (AMP-forming) | tRNA-Glu + ATP + L-Glutamate → L-Glutamyl-tRNA-Glu + PPi + AMP + H+ | cytosol | 6.1.1.17, 6.1.1.24 | WP_102748670.1 | -
L-glutamate-semialdehyde: NADP+ oxidoreductase(L-glutamyl-tRNA(Glu)-forming) | NADPH + H+ + L-Glutamyl-tRNA-Glu ⇌ NADP + L-Glutamate1-semialdehyde + tRNA-Glu | cytosol | 1.2.1.70 | hemA | -
(S)-4-Amino-5-oxopentanoate 4,5-aminomutase | 5-Aminolevulinate ⇌ L-Glutamate1-semialdehyde | cytosol | 5.4.3.8 | WP_094139309.1 | -
adenosylcobyric acid:(R)-1-aminopropan-2-yl phosphate ligase | (R)-1-Aminopropan-2-yl phosphate + Adenosylcobyric acid + ATP → Adenosyl cobinamide phosphate + ADP + Phosphate + H+ | cytosol | 6.3.1.10 | WP_102743532.1 | -
Adenosyl cobinamide phosphate guanyltransferase | GTP + Adenosyl cobinamide phosphate → Adenosylcobinamide-GDP + PPi + H+ | cytosol | 2.7.7.62 | WP_065529013.1 | -
Adenosylcobalamin 5'-phosphate synthase | alpha-Ribazole + Adenosylcobinamide-GDP ⇌ Calomide + H+ + GMP | cytosol | 2.7.8.26 | WP_215840859.1 | -
adenosylcobyric acid:(R)-1-aminopropan-2-ol ligase (ADP-forming) | 1-Aminopropan-2-ol + ATP + Adenosylcobyric acid → ADP + Phosphate + H+ + Adenosyl cobinamide | cytosol | 6.3.1.10 | WP_102743532.1 | -
Adenosyl cobinamide kinase | Adenosyl cobinamide + ATP → ADP + H+ + Adenosyl cobinamide phosphate | cytosol | 2.7.1.156 | WP_065529013.1 | -
rxn04413 | GTP + Adenosyl cobinamide → GDP + H+ + Adenosyl cobinamide phosphate | cytosol | 2.7.1.156 | WP_065529013.1 | -
5-aminolevulinate hydro-lyase (adding 5-aminolevulinate and cyclizing; porphobilinogen-forming) | 2 5-Aminolevulinate → 2 H2O + H+ + Porphobilinogen | cytosol | 4.2.1.24 | WP_215840873.1 | -
porphobilinogen:(4-[2-carboxyethyl]-3-[carboxymethyl]pyrrol-2-yl)methyltransferase (hydrolysing) | 4 Porphobilinogen + H2O → Hydroxymethylbilane + 4 NH3 | cytosol | 2.5.1.61, 4.3.1.8 | WP_012419150.1 | -
Hydroxymethylbilane hydro-lyase(cyclizing) | Hydroxymethylbilane ⇌ UroporphyrinogenIII + H2O | cytosol | 4.2.1.75 | WP_233427178.1 | -
L-threonine-O-3-phosphate carboxy-lyase | L-Threonine phosphate + H+ → CO2 + (R)-1-Aminopropan-2-yl phosphate | cytosol | 4.1.1.81 | WP_215840860.1 | -
ATP:cobinamide Cobeta-adenosyltransferase | Cobinamide + ATP + H+ → Triphosphate + Adenosyl cobinamide | cytosol | 2.5.1.17 | GOZ73_RS03960 | -
ATP:cob(I)alamin Co-beta-adenosyltransferase | ATP + Cbl → Calomide + Triphosphate | cytosol | 2.5.1.17 | GOZ73_RS03960 | -
Nicotinate-nucleotide:dimethylbenzimidazole phospho-D-ribosyltransferase | Dimethylbenzimidazole + Nicotinate ribonucleotide ⇌ Niacin + alpha-Ribazole 5'-phosphate + H+ | cytosol | 2.4.2.21 | WP_012420714.1 | -
alpha-ribazole 5-phosphate phosphatase | H2O + alpha-Ribazole 5'-phosphate → Phosphate + alpha-Ribazole | cytosol | 3.1.3.73 | - | -
S-Adenosyl-L-methionine:uroporphyrin-III C-methyltransferase | NAD + Precorrin 2 → Sirohydrochlorin + NADH + 2 H+ | cytosol | 1.3.1.76 | - | -
S-Adenosyl-L-methionine:uroporphyrin-III C-methyltransferase | Sirohydrochlorin + Fe2+ → 2 H+ + Siroheme | cytosol | 4.99.1.4 | - | -

Subsystem: Porphyrin and chlorophyll metabolism